# Cardiolipin Biosynthesis CL(22:6(4Z,7Z,10Z,13Z,16Z,19Z)/16:0/18:1(9Z)/22:6(4Z,7Z,10Z,13Z,16Z,19Z)) (SMP0313909)

Organism: Mus musculus
Category: Metabolite Pathway / Metabolic

## Description
Cardiolipin (CL) is an important component of the inner mitochondrial membrane where it constitutes about 20% of the total lipid composition. It is essential for the optimal function of numerous enzymes that are involved in mitochondrial energy metabolism (Wikipedia). Cardiolipin biosynthesis occurs mainly in the mitochondria, but there also exists an alternative synthesis route for CDP-diacylglycerol that takes place in the endoplasmic reticulum. This second route may supplement this pathway. All membrane-localized enzymes are coloured dark green in the image. First, dihydroxyacetone phosphate (or glycerone phosphate) from glycolysis is used by the cytosolic enzyme glycerol-3-phosphate dehydrogenase [NAD(+)] to synthesize sn-glycerol 3-phosphate. Second, the mitochondrial outer membrane enzyme glycerol-3-phosphate acyltransferase esterifies an acyl-group to the sn-1 position of sn-glycerol 3-phosphate to form 1-acyl-sn-glycerol 3-phosphate (lysophosphatidic acid or LPA). Third, the enzyme 1-acyl-sn-glycerol-3-phosphate acyltransferase converts LPA into phosphatidic acid (PA or 1,2-diacyl-sn-glycerol 3-phosphate) by esterifying an acyl-group to the sn-2 position of the glycerol backbone. PA is then transferred to the inner mitochondrial membrane to continue cardiolipin synthesis. Fourth, magnesium-dependent phosphatidate cytidylyltransferase catalyzes the conversion of PA into CDP-diacylglycerol. Fifth, CDP-diacylglycerol--glycerol-3-phosphate 3-phosphatidyltransferase synthesizes phosphatidylglycerophosphate (PGP). Sixth, phosphatidylglycerophosphatase and protein-tyrosine phosphatase dephosphorylates PGP to form phosphatidylglycerol (PG). Last, cardiolipin synthase catalyzes the synthesis of cardiolipin by transferring a phosphatidyl group from a second CDP-diacylglycerol to PG. It requires a divalent metal cation cofactor.

## Proteins
Glycerol-3-phosphate dehydrogenase [NAD(+)], cytoplasmic (Gpd1, P13707); Glycerol-3-phosphate dehydrogenase [NAD(+)], cytoplasmic (Gpd1, Q5DTS5); 1-Acyl-sn-glycerol-3-phosphate acyltransferase epsilon (Agpat5, Q9D1E8); 1-acyl-sn-glycerol-3-phosphate acyltransferase epsilon (Agpat5, Q8CGN6); Phosphatidate cytidylyltransferase 2 (Cds2, Q99L43); Phosphatidate cytidylyltransferase 2 (Cds2, Q6NSU1); CDP-diacylglycerol--glycerol-3-phosphate 3-phosphatidyltransferase, mitochondrial (Pgs1, Q8BHF7); CDP-diacylglycerol--glycerol-3-phosphate 3-phosphatidyltransferase, mitochondrial (Pgs1, Q8R4R7); Phosphatidylglycerophosphatase and protein-tyrosine phosphatase 1 (Ptpmt1, Q66GT5); Phosphatidylglycerophosphatase and protein-tyrosine phosphatase 1 (Ptpmt1, Q9D622); Glycerol-3-phosphate acyltransferase; Cardiolipin synthase

## Genes in the diagram
Gpam, Crls1

## Metabolites
CDP-DG(18:1(9Z)/22:6(4Z,7Z,10Z,13Z,16Z,19Z)); CDP-DG(22:6(4Z,7Z,10Z,13Z,16Z,19Z)/16:0); Coenzyme A; Cytidine monophosphate; Cytidine triphosphate; Dihydroxyacetone phosphate; Docosahexaenoyl-CoA; Glycerol 3-phosphate; Hydrogen Ion; LysoPA(22:6(4Z,7Z,10Z,13Z,16Z,19Z)/0:0); NAD; NADH; PA(22:6(4Z,7Z,10Z,13Z,16Z,19Z)/16:0); PG(16:0/16:0); PGP(22:6(4Z,7Z,10Z,13Z,16Z,19Z)/16:0); Phosphate; Pyrophosphate; Water

## Reactions among these elements
1. Cytidine triphosphate + PA(22:6(4Z,7Z,10Z,13Z,16Z,19Z)/16:0) => Pyrophosphate + CDP-DG(22:6(4Z,7Z,10Z,13Z,16Z,19Z)/16:0); catalyst: Phosphatidate cytidylyltransferase 2 (Cds2)
2. Dihydroxyacetone phosphate + NADH => Glycerol 3-phosphate + NAD; catalyst: Glycerol-3-phosphate dehydrogenase [NAD(+)], cytoplasmic (Gpd1)
3. CDP-DG(22:6(4Z,7Z,10Z,13Z,16Z,19Z)/16:0) + Glycerol 3-phosphate => PGP(22:6(4Z,7Z,10Z,13Z,16Z,19Z)/16:0) + Cytidine monophosphate; catalyst: CDP-diacylglycerol--glycerol-3-phosphate 3-phosphatidyltransferase, mitochondrial (Pgs1)
4. Docosahexaenoyl-CoA + Glycerol 3-phosphate => Coenzyme A + LysoPA(22:6(4Z,7Z,10Z,13Z,16Z,19Z)/0:0); catalyst: Glycerol-3-phosphate acyltransferase (Gpam)

## References
PMID 3027100, PMID 3755721, PMID 3015943, PMID 1721057, PMID 16682971, PMID 16141072